Metabolic pathways - Epinephelus lanceolatus (giant grouper) (part 3 of 14)
KEGG pathway ely01100
Organism: Epinephelus lanceolatus (giant grouper) (Eukaryotes > Animals > Fishes > other Teleostei)
Genes are placed on KEGG's reference pathway by orthology. The organism may not use every step.

Gluconeogenesis, oxaloacetate => fructose-6P (module M00003, complete in this genome)
1) Oxaloacetate <=> Phosphoenolpyruvate. GTP + Oxaloacetate <=> GDP + Phosphoenolpyruvate + CO2 (R00431, EC 4.1.1.32). Catalysed by phosphoenolpyruvate carboxykinase (GTP): pck1 (117257490), pck2 (117264673). Alternatively: ITP + Oxaloacetate <=> IDP + Phosphoenolpyruvate + CO2 (R00726, EC 4.1.1.32). Catalysed by phosphoenolpyruvate carboxykinase (GTP): pck1, pck2.
2) Phosphoenolpyruvate <=> 2-Phospho-D-glycerate. Reaction R00658 (eno3, eno1b, eno1a, 117263891, 117266484, eno4), as in step 9 of module M00001.
3) 2-Phospho-D-glycerate <=> 3-Phospho-D-glycerate. Reaction R01518 (117248825, pgam1b, pgam2, bpgm), as in step 8 of module M00001.
4) 3-Phospho-D-glycerate <=> 3-Phospho-D-glyceroyl phosphate. Reaction R01512 (pgk1), as in step 7 of module M00001.
5) 3-Phospho-D-glyceroyl phosphate <=> D-Glyceraldehyde 3-phosphate. Reaction R01061 (117263871, gapdh, gapdhs), as in step 6 of module M00001.
6) D-Glyceraldehyde 3-phosphate <=> Glycerone phosphate. Reaction R01015 (tpi1a, tpi1b), as in step 5 of module M00001.
7) Glycerone phosphate + D-Glyceraldehyde 3-phosphate <=> D-Fructose 1,6-bisphosphate. Reaction R01068 (aldoab, 117250384, aldoca, aldob, aldocb, 117268228), as in step 4 of module M00001.
8) D-Fructose 1,6-bisphosphate <=> D-Fructose 6-phosphate. D-Fructose 1,6-bisphosphate + H2O <=> D-Fructose 6-phosphate + Orthophosphate (R00762, EC 3.1.3.11). Catalysed by fructose-1,6-bisphosphatase I: 117251881, fbp2 (117253221), fbp1b (117269207).

Adenine ribonucleotide degradation, AMP => Urate (module M00958, complete in this genome)
1) AMP <=> IMP. AMP + H2O <=> IMP + Ammonia (R00181, EC 3.5.4.6). Catalysed by AMP deaminase: ampd2a (117256705), ampd1 (117257797), ampd2b (117258376), ampd3b (117261698), ampd3a (117265439).
2) IMP <=> Inosine. IMP + H2O <=> Inosine + Orthophosphate (R01126, EC 3.1.3.5). Catalysed by 5'-nucleotidase: nt5m (117247659), nt5c2a (117248175), nt5c2b (117255210), 117261987, nt5c1aa (117263096), 117267608, nt5c2l1 (117269979), 117270965; 5'-nucleotidase: 117263040, 117263387, 117263428, 117266812, nt5e (117270406).
3) From the substrate of step 1: AMP <=> Adenosine. AMP + H2O <=> Adenosine + Orthophosphate (R00183, EC 3.1.3.5). Catalysed by 5'-nucleotidase: nt5m, nt5c2a, nt5c2b, 117261987, nt5c1aa, 117267608, nt5c2l1, 117270965; 5'-nucleotidase: 117263040, 117263387, 117263428, 117266812, nt5e.
4) Adenosine <=> Inosine. Adenosine + H2O <=> Inosine + Ammonia (R01560, EC 3.5.4.4). Catalysed by adenosine deaminase: ada (117258494); purine-nucleoside/S-methyl-5'-thioadenosine phosphorylase / adenosine deaminase: lacc1; adenosine deaminase CECR1: ada2b (117249224), ada2a (117262258).
5) Inosine <=> Hypoxanthine. Inosine + Orthophosphate <=> Hypoxanthine + alpha-D-Ribose 1-phosphate (R01863, EC 2.4.2.1). Catalysed by purine-nucleoside phosphorylase: pnp5a (117246402), pnp4a (117256622), pnp6 (117262643), pnp4b (117265613), pnp5b (117272531); purine-nucleoside/S-methyl-5'-thioadenosine phosphorylase / adenosine deaminase: lacc1.
6) Hypoxanthine <=> Xanthine. Hypoxanthine + NAD+ + H2O <=> Xanthine + NADH + H+ (R01768, EC 1.17.1.4). Catalysed by xanthine dehydrogenase/oxidase: xdh (117250086). Alternatively: Hypoxanthine + Oxygen + H2O <=> Xanthine + Hydrogen peroxide (R01769, EC 1.17.3.2). Catalysed by xanthine dehydrogenase/oxidase: xdh.
7) Xanthine <=> Urate. Xanthine + NAD+ + H2O <=> Urate + NADH + H+ (R02103, EC 1.17.1.4). Catalysed by xanthine dehydrogenase/oxidase: xdh. Alternatively: Xanthine + H2O + Oxygen <=> Urate + Hydrogen peroxide (R02107, EC 1.17.3.2). Catalysed by xanthine dehydrogenase/oxidase: xdh.

Deoxyribonucleotide biosynthesis, ADP/GDP/CDP/UDP => dATP/dGTP/dCTP/dUTP (module M00053, complete in this genome)
1) ADP <=> dADP. dADP + Thioredoxin disulfide + H2O <=> Thioredoxin + ADP (R02017, EC 1.17.4.1). Catalysed by ribonucleoside-diphosphate reductase subunit M1: 117260284, 117262622; ribonucleoside-diphosphate reductase subunit M2: rrm2b (117263217), 117270443, 117270737.
2) dADP <=> dATP. ATP + dADP <=> ADP + dATP (R01137, EC 2.7.4.6). Catalysed by nucleoside-diphosphate kinase: 117247550, nme7 (117254337), nme3 (117267715), nme4 (117267764), 117269096, nme6 (117270302); adenylate/nucleoside-diphosphate kinase: ak9 (117270550).
3) New starting compound: GDP <=> dGDP. dGDP + Thioredoxin disulfide + H2O <=> GDP + Thioredoxin (R02019, EC 1.17.4.1). Catalysed by ribonucleoside-diphosphate reductase subunit M1: 117260284, 117262622; ribonucleoside-diphosphate reductase subunit M2: rrm2b, 117270443, 117270737.
4) dGDP <=> dGTP. ATP + dGDP <=> ADP + dGTP (R01857, EC 2.7.4.6). Catalysed by nucleoside-diphosphate kinase: 117247550, nme7, nme3, nme4, 117269096, nme6; adenylate/nucleoside-diphosphate kinase: ak9.
5) New starting compound: CDP <=> dCDP. dCDP + Thioredoxin disulfide + H2O <=> Thioredoxin + CDP (R02024, EC 1.17.4.1). Catalysed by ribonucleoside-diphosphate reductase subunit M1: 117260284, 117262622; ribonucleoside-diphosphate reductase subunit M2: rrm2b, 117270443, 117270737.
6) dCDP <=> dCTP. ATP + dCDP <=> ADP + dCTP (R02326, EC 2.7.4.6). Catalysed by nucleoside-diphosphate kinase: 117247550, nme7, nme3, nme4, 117269096, nme6; adenylate/nucleoside-diphosphate kinase: ak9.
7) New starting compound: UDP <=> dUDP. dUDP + Thioredoxin disulfide + H2O <=> Thioredoxin + UDP (R02018, EC 1.17.4.1). Catalysed by ribonucleoside-diphosphate reductase subunit M1: 117260284, 117262622; ribonucleoside-diphosphate reductase subunit M2: rrm2b, 117270443, 117270737.
8) dUDP <=> dUTP. ATP + dUDP <=> ADP + dUTP (R02331, EC 2.7.4.6). Catalysed by nucleoside-diphosphate kinase: 117247550, nme7, nme3, nme4, 117269096, nme6; adenylate/nucleoside-diphosphate kinase: ak9.

Glucuronate pathway (uronate pathway) (module M00014, complete in this genome)
1) UDP-glucose <=> UDP-glucuronate. UDP-glucose + H2O + 2 NAD+ <=> UDP-glucuronate + 2 NADH + 2 H+ (R00286, EC 1.1.1.22). Catalysed by UDPglucose 6-dehydrogenase: ugdh (117255529).
2) UDP-glucuronate <=> beta-D-Glucuronoside. UDP-glucuronate + ROH <=> UDP + beta-D-Glucuronoside (R01383, EC 2.4.1.17). Catalysed by glucuronosyltransferase: 117247375, 117249239, 117251829, 117251992, 117252422, 117252423, 117252424, 117252425, 117252719, 117252720, 117253768, 117253776, 117262815, ugt5d1 (117264091), 117267118, 117269264, 117269988, 117271876, ugt5g1 (117272647).
3) beta-D-Glucuronoside <=> D-Glucuronate. H2O + beta-D-Glucuronoside <=> D-Glucuronate + Alcohol (R01478, EC 3.2.1.31). Catalysed by beta-glucuronidase: gusb (117246523); klotho: kl (117247030).
4) D-Glucuronate <=> L-Gulonate. L-Gulonate + NADP+ <=> D-Glucuronate + NADPH + H+ (R01481, EC 1.1.1.2). Catalysed by alcohol dehydrogenase (NADP+): akr1a1a (117252414), akr1a1b (117253486).
5) L-Gulonate <=> 3-Dehydro-L-gulonate. L-Gulonate + NAD+ <=> 3-Dehydro-L-gulonate + NADH + H+ (R02640, EC 1.1.1.45). Catalysed by L-gulonate 3-dehydrogenase: cryl1 (117248914).
6) 3-Dehydro-L-gulonate <=> L-Xylulose. Reaction R01905. No gene is listed for this step.
7) L-Xylulose <=> Xylitol. Xylitol + NADP+ <=> L-Xylulose + NADPH + H+ (R01904, EC 1.1.1.10). Catalysed by L-xylulose reductase: dcxr (117246955).
8) Xylitol <=> D-Xylulose. Xylitol + NAD+ <=> D-Xylulose + NADH + H+ (R01896, EC 1.1.1.14). Catalysed by L-iditol 2-dehydrogenase: sord (117271863).
9) D-Xylulose <=> D-Xylulose 5-phosphate. ATP + D-Xylulose <=> ADP + D-Xylulose 5-phosphate (R01639, EC 2.7.1.17). Catalysed by xylulokinase: xylb (117264910).

N-glycan biosynthesis, complex type (module M00075, complete in this genome)
1) (GlcNAc)3 (Man)5 (Asn)1 <=> (GlcNAc)3 (Man)3 (Asn)1. G00013 + 2 H2O <=> G00014 + 2 alpha-D-Mannose (R05984, EC 3.2.1.114). Catalysed by alpha-mannosidase II: man2a2 (117262193), man2a1 (117270133).
2) (GlcNAc)3 (Man)3 (Asn)1 <=> (GlcNAc)4 (Man)3 (Asn)1. UDP-N-acetyl-D-glucosamine + G00014 <=> UDP + G00015 (R05985, EC 2.4.1.143). Catalysed by alpha-1,6-mannosyl-glycoprotein beta-1,2-N-acetylglucosaminyltransferase: si:ch73-91k6.2 (117270410), mgat2 (117270422).
3) (GlcNAc)4 (Man)3 (Asn)1 <=> (GlcNAc)5 (Man)3 (Asn)1. UDP-N-acetyl-D-glucosamine + G00015 <=> UDP + G00019 (R05986, EC 2.4.1.144). Catalysed by beta-1,4-mannosyl-glycoprotein beta-1,4-N-acetylglucosaminyltransferase: mgat3b (117255410).
4) From the product of step 2: (GlcNAc)4 (Man)3 (Asn)1 <=> (GlcNAc)5 (Man)3 (Asn)1. UDP-N-acetyl-D-glucosamine + G00015 <=> UDP + G00020 (R05987, EC 2.4.1.145). Catalysed by alpha-1,3-mannosylglycoprotein beta-1,4-N-acetylglucosaminyltransferase A/B: mgat4a (117251420), mgat4b (117260769), 117261473.
5) (GlcNAc)5 (Man)3 (Asn)1 <=> (GlcNAc)6 (Man)3 (Asn)1. UDP-N-acetyl-D-glucosamine + G00020 <=> UDP + G00021 (R05991, EC 2.4.1.155). Catalysed by alpha-1,3(6)-mannosylglycoprotein beta-1,6-N-acetyl-glucosaminyltransferase: mgat5 (117249803), 117251389.
6) (GlcNAc)6 (Man)3 (Asn)1 <=> (GlcNAc)7 (Man)3 (Asn)1. Reaction R05992. No gene is listed for this step.
7) From the product of step 2: (GlcNAc)4 (Man)3 (Asn)1 <=> Core fucose. GDP-L-fucose + G00015 <=> GDP + Core fucose (R05988, EC 2.4.1.68). Catalysed by glycoprotein 6-alpha-L-fucosyltransferase: fut8b (117270912).
8) Core fucose <=> (Gal)2 (GlcNAc)4 (LFuc)1 (Man)3 (Asn)1. 2 UDP-D-galactose + Core fucose <=> 2 UDP + G00017 (R05989, EC 2.4.1.38). Catalysed by beta-1,4-galactosyltransferase 1: 117250533, 117250550, 117250570, b4galt1l (117256405), 117264448, 117264493, 117264494, 117265022, 117265080; beta-1,4-galactosyltransferase 2: b4galt2 (117272280); beta-1,4-galactosyltransferase 3: b4galt3 (117258391), 117265781.
9) (Gal)2 (GlcNAc)4 (LFuc)1 (Man)3 (Asn)1 <=> DS 3. 2 CMP-N-acetylneuraminate + G00017 <=> 2 CMP + DS 3 (R05990, EC 2.4.3.1). Catalysed by beta-galactoside alpha-2,6-sialyltransferase (sialyltransferase 1): st6gal1 (117270352).

Heparan sulfate degradation (module M00078, complete in this genome)
1) Heparan sulfate <=> (GlcA)2 (GlcN)1 (GlcNAc)1 (LIdoA)1 (S)4. Heparan sulfate + H2O <=> Heparan sulfate + G13034 (R07811, EC 3.2.1.166, 3.2.1.-). Catalysed by heparanase: hpse (117270168); heparanase 2: hpse2 (117247933).
2) (GlcA)2 (GlcN)1 (GlcNAc)1 (LIdoA)1 (S)4 <=> (GlcA)2 (GlcN)1 (GlcNAc)1 (LIdoA)1 (S)3. G13034 + H2O <=> G13035 + Sulfate (R07812, EC 3.1.6.13). Catalysed by iduronate 2-sulfatase: ids (117260683).
3) (GlcA)2 (GlcN)1 (GlcNAc)1 (LIdoA)1 (S)3 <=> (GlcA)2 (GlcN)1 (GlcNAc)1 (S)3. G13035 + H2O <=> G13036 + L-Iduronic acid (R07813, EC 3.2.1.76). Catalysed by L-iduronidase: idua (117253037).
4) (GlcA)2 (GlcN)1 (GlcNAc)1 (S)3 <=> (GlcA)2 (GlcN)1 (GlcNAc)1 (S)2. G13036 + H2O <=> G13037 + Sulfate (R07814, EC 3.10.1.1). Catalysed by N-sulfoglucosamine sulfohydrolase: sgsh (117254894).
5) (GlcA)2 (GlcN)1 (GlcNAc)1 (S)2 <=> (GlcA)2 (GlcNAc)2 (S)2. Acetyl-CoA + G13037 <=> CoA + G13038 (R07815, EC 2.3.1.78). Catalysed by heparan-alpha-glucosaminide N-acetyltransferase: 117248020, hgsnat (117255894).
6) (GlcA)2 (GlcNAc)2 (S)2 <=> (GlcA)2 (GlcNAc)1 (S)2. G13038 + H2O <=> G13039 + N-Acetyl-D-glucosamine (R07816, EC 3.2.1.50). Catalysed by alpha-N-acetylglucosaminidase: naglu (117246786).
7) (GlcA)2 (GlcNAc)1 (S)2 <=> (GlcA)2 (GlcNAc)1 (S)1. Reaction R07817. No gene is listed for this step.
8) (GlcA)2 (GlcNAc)1 (S)1 <=> (GlcA)1 (GlcNAc)1 (S)1. G13040 + H2O <=> G09660 + D-Glucuronate (R07818, EC 3.2.1.31). Catalysed by beta-glucuronidase: gusb.
9) (GlcA)1 (GlcNAc)1 (S)1 <=> (GlcA)1 (GlcNAc)1. G09660 + H2O <=> G02632 + Sulfate (R07819, EC 3.1.6.14). Catalysed by N-acetylglucosamine-6-sulfatase: gnsa (117248948), gnsb (117269263).

beta-Oxidation, peroxisome, VLCFA (module M00861, complete in this genome)
1) (6Z,9Z,12Z,15Z,18Z,21Z)-Tetracosahexaenoyl-CoA => (2E,6Z,9Z,12Z,15Z,18Z,21Z)-Tetracosaheptaenoyl-CoA. (6Z,9Z,12Z,15Z,18Z,21Z)-Tetracosahexaenoyl-CoA + Oxygen <=> (2E,6Z,9Z,12Z,15Z,18Z,21Z)-Tetracosaheptaenoyl-CoA + Hydrogen peroxide (R07934, EC 1.3.3.6). Catalysed by acyl-CoA oxidase: acox3, acox1.
2) (2E,6Z,9Z,12Z,15Z,18Z,21Z)-Tetracosaheptaenoyl-CoA => (3R,6Z,9Z,12Z,15Z,18Z,21Z)-3-Hydroxytetracosahexaenoyl-CoA. (3R,6Z,9Z,12Z,15Z,18Z,21Z)-3-Hydroxytetracosahexaenoyl-CoA <=> (2E,6Z,9Z,12Z,15Z,18Z,21Z)-Tetracosaheptaenoyl-CoA + H2O (R07935, EC 4.2.1.119). Catalysed by (3R)-3-hydroxyacyl-CoA dehydrogenase / 3a,7a,12a-trihydroxy-5b-cholest-24-enoyl-CoA hydratase / enoyl-CoA hydratase 2: hsd17b4 (117252434).
3) (3R,6Z,9Z,12Z,15Z,18Z,21Z)-3-Hydroxytetracosahexaenoyl-CoA => (6Z,9Z,12Z,15Z,18Z,21Z)-3-Oxotetracosahexaenoyl-CoA. (3R,6Z,9Z,12Z,15Z,18Z,21Z)-3-Hydroxytetracosahexaenoyl-CoA + NAD+ <=> (6Z,9Z,12Z,15Z,18Z,21Z)-3-Oxotetracosahexaenoyl-CoA + NADH + H+ (R07936, EC 1.1.1.-). Catalysed by (3R)-3-hydroxyacyl-CoA dehydrogenase / 3a,7a,12a-trihydroxy-5b-cholest-24-enoyl-CoA hydratase / enoyl-CoA hydratase 2: hsd17b4.
4) (6Z,9Z,12Z,15Z,18Z,21Z)-3-Oxotetracosahexaenoyl-CoA => (4Z,7Z,10Z,13Z,16Z,19Z)-Docosahexaenoyl-CoA. (4Z,7Z,10Z,13Z,16Z,19Z)-Docosahexaenoyl-CoA + Acetyl-CoA <=> CoA + (6Z,9Z,12Z,15Z,18Z,21Z)-3-Oxotetracosahexaenoyl-CoA (R07937, EC 2.3.1.16, 2.3.1.176). Catalysed by acetyl-CoA acyltransferase 1: acaa1; sterol carrier protein 2: scp2a (117272207).
5) New starting compound: (6Z,9Z,12Z,15Z,18Z)-Tetracosapentaenoyl-CoA => (2E,6Z,9Z,12Z,15Z,18Z)-Tetracosahexaenoyl-CoA. (6Z,9Z,12Z,15Z,18Z)-Tetracosapentaenoyl-CoA + Oxygen <=> (2E,6Z,9Z,12Z,15Z,18Z)-Tetracosahexaenoyl-CoA + Hydrogen peroxide (R07950, EC 1.3.3.6). Catalysed by acyl-CoA oxidase: acox3, acox1.
6) (2E,6Z,9Z,12Z,15Z,18Z)-Tetracosahexaenoyl-CoA => (3R,6Z,9Z,12Z,15Z,18Z)-3-Hydroxytetracosapentaenoyl-CoA. (3R,6Z,9Z,12Z,15Z,18Z)-3-Hydroxytetracosapentaenoyl-CoA <=> (2E,6Z,9Z,12Z,15Z,18Z)-Tetracosahexaenoyl-CoA + H2O (R07951, EC 4.2.1.119). Catalysed by (3R)-3-hydroxyacyl-CoA dehydrogenase / 3a,7a,12a-trihydroxy-5b-cholest-24-enoyl-CoA hydratase / enoyl-CoA hydratase 2: hsd17b4.
7) (3R,6Z,9Z,12Z,15Z,18Z)-3-Hydroxytetracosapentaenoyl-CoA => (6Z,9Z,12Z,15Z,18Z)-3-Oxotetracosapentaenoyl-CoA. (3R,6Z,9Z,12Z,15Z,18Z)-3-Hydroxytetracosapentaenoyl-CoA + NAD+ <=> (6Z,9Z,12Z,15Z,18Z)-3-Oxotetracosapentaenoyl-CoA + NADH + H+ (R07952, EC 1.1.1.-). Catalysed by (3R)-3-hydroxyacyl-CoA dehydrogenase / 3a,7a,12a-trihydroxy-5b-cholest-24-enoyl-CoA hydratase / enoyl-CoA hydratase 2: hsd17b4.
8) (6Z,9Z,12Z,15Z,18Z)-3-Oxotetracosapentaenoyl-CoA => (4Z,7Z,10Z,13Z,16Z)-Docosapentaenoyl-CoA. (4Z,7Z,10Z,13Z,16Z)-Docosapentaenoyl-CoA + Acetyl-CoA <=> CoA + (6Z,9Z,12Z,15Z,18Z)-3-Oxotetracosapentaenoyl-CoA (R07953, EC 2.3.1.16, 2.3.1.176). Catalysed by acetyl-CoA acyltransferase 1: acaa1; sterol carrier protein 2: scp2a.

NAD biosynthesis, tryptophan => quinolinate => NAD (module M00912, complete in this genome)
1) L-Tryptophan <=> L-Formylkynurenine. L-Tryptophan + Oxygen <=> L-Formylkynurenine (R00678, EC 1.13.11.11, 1.13.11.52). Catalysed by tryptophan 2,3-dioxygenase: tdo2a (117261069); indoleamine 2,3-dioxygenase: 117248703, ido1 (117252223).
2) L-Formylkynurenine <=> L-Kynurenine. L-Formylkynurenine + H2O <=> Formate + L-Kynurenine (R01959, EC 3.5.1.9). Catalysed by arylformamidase: afmid (117255606).
3) L-Kynurenine <=> 3-Hydroxy-L-kynurenine. L-Kynurenine + Oxygen + NADPH + H+ <=> 3-Hydroxy-L-kynurenine + NADP+ + H2O (R01960, EC 1.14.13.9). Catalysed by kynurenine 3-monooxygenase: kmo (117248184).
4) 3-Hydroxy-L-kynurenine <=> 3-Hydroxyanthranilate. 3-Hydroxy-L-kynurenine + H2O <=> 3-Hydroxyanthranilate + L-Alanine (R02668, EC 3.7.1.3). Catalysed by kynureninase: kynu (117250061).
5) 3-Hydroxyanthranilate <=> 2-Amino-3-carboxymuconate semialdehyde. 3-Hydroxyanthranilate + Oxygen <=> 2-Amino-3-carboxymuconate semialdehyde (R02665, EC 1.13.11.6). Catalysed by 3-hydroxyanthranilate 3,4-dioxygenase: haao (117248602).
6) 2-Amino-3-carboxymuconate semialdehyde <=> Quinolinate. Quinolinate + H2O <=> 2-Amino-3-carboxymuconate semialdehyde (R04293). Non-enzymatic.
7) Quinolinate <=> Nicotinate D-ribonucleotide. Nicotinate D-ribonucleotide + Diphosphate + CO2 <=> Quinolinate + 5-Phospho-alpha-D-ribose 1-diphosphate (R03348, EC 2.4.2.19). Catalysed by nicotinate-nucleotide pyrophosphorylase (carboxylating): 117255008.
8) Nicotinate D-ribonucleotide <=> Deamino-NAD+. ATP + Nicotinate D-ribonucleotide <=> Diphosphate + Deamino-NAD+ (R03005, EC 2.7.7.1, 2.7.7.18). Catalysed by nicotinamide mononucleotide adenylyltransferase: nmnat1 (117258687), nmnat2 (117271976), nmnat3 (117272118).
9) Deamino-NAD+ <=> NAD+. ATP + Deamino-NAD+ + L-Glutamine + H2O <=> AMP + Diphosphate + NAD+ + L-Glutamate (R00257, EC 6.3.5.1). Catalysed by NAD+ synthase (glutamine-hydrolysing): nadsyn1 (117269392).

Ubiquinone biosynthesis, eukaryotes, 4-hydroxybenzoate + polyprenyl-PP => ubiquinone (module M00128, complete in this genome)
1) 4-Hydroxybenzoate + all-trans-Polyprenyl diphosphate <=> 4-Hydroxy-3-polyprenylbenzoate. all-trans-Polyprenyl diphosphate + 4-Hydroxybenzoate <=> 4-Hydroxy-3-polyprenylbenzoate + Diphosphate (R05000, EC 2.5.1.39). Catalysed by 4-hydroxybenzoate polyprenyltransferase: coq2 (117252273).
2) 4-Hydroxy-3-polyprenylbenzoate <=> 3,4-Dihydroxy-5-polyprenylbenzoate. 4-Hydroxy-3-polyprenylbenzoate + 2 Reduced [2Fe-2S] ferredoxin + Oxygen + 2 H+ <=> 3,4-Dihydroxy-5-polyprenylbenzoate + 2 Oxidized [2Fe-2S] ferredoxin + H2O (R08770, EC 1.14.15.45). Catalysed by 4-hydroxy-3-polyprenylbenzoate 5-hydroxylase / 2-methoxy-6-polyprenylphenol 4-hydroxylase: coq6 (117266992).
3) 3,4-Dihydroxy-5-polyprenylbenzoate <=> 3-Methoxy-4-hydroxy-5-polyprenylbenzoate. 3,4-Dihydroxy-5-polyprenylbenzoate + S-Adenosyl-L-methionine <=> 3-Methoxy-4-hydroxy-5-polyprenylbenzoate + S-Adenosyl-L-homocysteine (R08771, EC 2.1.1.114). Catalysed by polyprenyldihydroxybenzoate methyltransferase / 3-demethylubiquinol 3-O-methyltransferase: coq3 (117265536).
4) 3-Methoxy-4-hydroxy-5-polyprenylbenzoate <=> 2-Polyprenyl-6-methoxyphenol. 3-Methoxy-4-hydroxy-5-polyprenylbenzoate <=> 2-Polyprenyl-6-methoxyphenol + CO2 (R08772, EC 4.1.1.130). Catalysed by 4-hydroxy-3-methoxy-5-polyprenylbenzoate decarboxylase: coq4 (117269358).
5) 2-Polyprenyl-6-methoxyphenol <=> 2-Methoxy-6-all-trans-polyprenyl-1,4-benzoquinol. 2-Polyprenyl-6-methoxyphenol + 2 Reduced [2Fe-2S] ferredoxin + Oxygen + 2 H+ <=> 2-Methoxy-6-all-trans-polyprenyl-1,4-benzoquinol + 2 Oxidized [2Fe-2S] ferredoxin + H2O (R13426, EC 1.14.15.46). Catalysed by 4-hydroxy-3-polyprenylbenzoate 5-hydroxylase / 2-methoxy-6-polyprenylphenol 4-hydroxylase: coq6.
6) 2-Methoxy-6-all-trans-polyprenyl-1,4-benzoquinol <=> 5-Methoxy-2-methyl-3-(all-trans-polyprenyl)benzene-1,4-diol. S-Adenosyl-L-methionine + 2-Methoxy-6-all-trans-polyprenyl-1,4-benzoquinol <=> S-Adenosyl-L-homocysteine + 5-Methoxy-2-methyl-3-(all-trans-polyprenyl)benzene-1,4-diol (R09737, EC 2.1.1.201). Catalysed by 2-methoxy-6-polyprenyl-1,4-benzoquinol methylase: coq5 (117252649).
7) 5-Methoxy-2-methyl-3-(all-trans-polyprenyl)benzene-1,4-diol => 2-Polyprenyl-3-methyl-6-methoxy-1,4-benzoquinone. Reaction R13456. No gene is listed for this step.
8) 2-Polyprenyl-3-methyl-6-methoxy-1,4-benzoquinone <=> 2-Polyprenyl-3-methyl-5-hydroxy-6-methoxy-1,4-benzoquinone. 2-Polyprenyl-3-methyl-6-methoxy-1,4-benzoquinone + NADH + Oxygen <=> 2-Polyprenyl-3-methyl-5-hydroxy-6-methoxy-1,4-benzoquinone + NAD+ + H2O (R13408, EC 1.14.13.253). Catalysed by 3-demethoxyubiquinone 3-hydroxylase (NADH): coq7 (117254655).
9) 2-Polyprenyl-3-methyl-5-hydroxy-6-methoxy-1,4-benzoquinone <=> Ubiquinone. 2-Polyprenyl-3-methyl-5-hydroxy-6-methoxy-1,4-benzoquinone + S-Adenosyl-L-methionine <=> Ubiquinone + S-Adenosyl-L-homocysteine (R08781, EC 2.1.1.64). Catalysed by polyprenyldihydroxybenzoate methyltransferase / 3-demethylubiquinol 3-O-methyltransferase: coq3.

Tryptophan metabolism, tryptophan => kynurenine => 2-aminomuconate (module M00038, complete in this genome)
1) L-Tryptophan <=> L-Formylkynurenine. Reaction R00678 (tdo2a, 117248703, ido1), as in step 1 of module M00912.
2) L-Formylkynurenine <=> L-Kynurenine. Reaction R01959 (afmid), as in step 2 of module M00912.
3) L-Kynurenine <=> 3-Hydroxy-L-kynurenine. Reaction R01960 (kmo), as in step 3 of module M00912.
4) 3-Hydroxy-L-kynurenine <=> 3-Hydroxyanthranilate. Reaction R02668 (kynu), as in step 4 of module M00912.
5) 3-Hydroxyanthranilate <=> 2-Amino-3-carboxymuconate semialdehyde. Reaction R02665 (haao), as in step 5 of module M00912.
6) 2-Amino-3-carboxymuconate semialdehyde <=> 2-Aminomuconate semialdehyde. 2-Amino-3-carboxymuconate semialdehyde <=> 2-Aminomuconate semialdehyde + CO2 (R04323, EC 4.1.1.45). Catalysed by aminocarboxymuconate-semialdehyde decarboxylase: acmsd (117251810).
7) 2-Aminomuconate semialdehyde <=> 2-Aminomuconate. 2-Aminomuconate semialdehyde + NAD+ + H2O <=> 2-Aminomuconate + H+ + NADH (R03889, EC 1.2.1.32). Catalysed by aminomuconate-semialdehyde dehydrogenase: aldh8a1 (117270553).

C5 isoprenoid biosynthesis, mevalonate pathway (module M00095, complete in this genome)
1) Acetyl-CoA <=> Acetoacetyl-CoA. Reaction R00238 (acat2, acat1, acaa2, hadhb, acaa1), as in step 28 of module M00087.
2) Acetoacetyl-CoA + Acetyl-CoA <=> (S)-3-Hydroxy-3-methylglutaryl-CoA. (S)-3-Hydroxy-3-methylglutaryl-CoA + CoA <=> Acetyl-CoA + H2O + Acetoacetyl-CoA (R01978, EC 2.3.3.10). Catalysed by hydroxymethylglutaryl-CoA synthase: hmgcs1 (117269950).
3) (S)-3-Hydroxy-3-methylglutaryl-CoA <=> (R)-Mevalonate. (R)-Mevalonate + CoA + 2 NADP+ <=> (S)-3-Hydroxy-3-methylglutaryl-CoA + 2 NADPH + 2 H+ (R02082, EC 1.1.1.34). Catalysed by hydroxymethylglutaryl-CoA reductase (NADPH): hmgcra (117252815), 117269947.
4) (R)-Mevalonate <=> (R)-5-Phosphomevalonate. ATP + (R)-Mevalonate <=> ADP + (R)-5-Phosphomevalonate (R02245, EC 2.7.1.36). Catalysed by mevalonate kinase: mvk (117252192).
5) (R)-5-Phosphomevalonate <=> (R)-5-Diphosphomevalonate. ATP + (R)-5-Phosphomevalonate <=> ADP + (R)-5-Diphosphomevalonate (R03245, EC 2.7.4.2). Catalysed by phosphomevalonate kinase: pmvk (117265785).
6) (R)-5-Diphosphomevalonate <=> Isopentenyl diphosphate. ATP + (R)-5-Diphosphomevalonate <=> ADP + Orthophosphate + Isopentenyl diphosphate + CO2 (R01121, EC 4.1.1.33). Catalysed by diphosphomevalonate decarboxylase: mvda (117270316).
7) Isopentenyl diphosphate <=> Dimethylallyl diphosphate (R01123, EC 5.3.3.2). Catalysed by isopentenyl-diphosphate Delta-isomerase: idi1 (117264559).

Purine degradation, xanthine => urea (module M00546, complete in this genome)
1) Xanthine <=> Urate. Reaction R02103 (xdh), as in step 7 of module M00958. Alternatively: Reaction R02107 (xdh), as in step 7 of module M00958.
2) Urate <=> 5-Hydroxyisourate. Urate + Oxygen + H2O <=> 5-Hydroxyisourate + Hydrogen peroxide (R02106, EC 1.7.3.3). Catalysed by urate oxidase: uox (117253362).
3) 5-Hydroxyisourate <=> 5-Hydroxy-2-oxo-4-ureido-2,5-dihydro-1H-imidazole-5-carboxylate. 5-Hydroxyisourate + H2O <=> 5-Hydroxy-2-oxo-4-ureido-2,5-dihydro-1H-imidazole-5-carboxylate (R06601, EC 3.5.2.17). Catalysed by 5-hydroxyisourate hydrolase: 117262061, 117267559.
4) 5-Hydroxy-2-oxo-4-ureido-2,5-dihydro-1H-imidazole-5-carboxylate <=> (S)-Allantoin. 5-Hydroxy-2-oxo-4-ureido-2,5-dihydro-1H-imidazole-5-carboxylate <=> (S)-Allantoin + CO2 (R06604, EC 4.1.1.97). Catalysed by 2-oxo-4-hydroxy-4-carboxy-5-ureidoimidazoline decarboxylase: urad (117264657).
5) (S)-Allantoin <=> Allantoate. (S)-Allantoin + H2O <=> Allantoate (R02425, EC 3.5.2.5). Catalysed by allantoinase: zgc:103559 (117254136).
6) Allantoate <=> Urea. Allantoate + H2O <=> (S)-Ureidoglycolate + Urea (R02422, EC 3.5.3.4). Catalysed by allantoicase: allc (117270317).

Steroid hormone biosynthesis, cholesterol => pregnenolone => progesterone (module M00107, complete in this genome)
1) Cholesterol <=> 20alpha-Hydroxycholesterol. Cholesterol + Oxygen + 2 H+ + 2 Reduced adrenal ferredoxin <=> 20alpha-Hydroxycholesterol + H2O + 2 Oxidized adrenal ferredoxin (R01454, EC 1.14.15.6). Catalysed by cholesterol monooxygenase (side-chain-cleaving): 117262855.
2) 20alpha-Hydroxycholesterol <=> 20alpha,22beta-Dihydroxycholesterol. 20alpha-Hydroxycholesterol + Oxygen + 2 Reduced adrenal ferredoxin + 2 H+ <=> 20alpha,22beta-Dihydroxycholesterol + H2O + 2 Oxidized adrenal ferredoxin (R04854, EC 1.14.15.6). Catalysed by cholesterol monooxygenase (side-chain-cleaving): 117262855.
3) From the substrate of step 1: Cholesterol <=> 22(R)-Hydroxycholesterol. Cholesterol + Oxygen + 2 Reduced adrenal ferredoxin + 2 H+ <=> 22(R)-Hydroxycholesterol + H2O + 2 Oxidized adrenal ferredoxin (R02723, EC 1.14.15.6). Catalysed by cholesterol monooxygenase (side-chain-cleaving): 117262855.
4) 22(R)-Hydroxycholesterol <=> 20alpha,22beta-Dihydroxycholesterol. 22(R)-Hydroxycholesterol + Oxygen + 2 Reduced adrenal ferredoxin + 2 H+ <=> 20alpha,22beta-Dihydroxycholesterol + H2O + 2 Oxidized adrenal ferredoxin (R04855, EC 1.14.15.6). Catalysed by cholesterol monooxygenase (side-chain-cleaving): 117262855.
5) 20alpha,22beta-Dihydroxycholesterol <=> Pregnenolone. 20alpha,22beta-Dihydroxycholesterol + Oxygen + 2 Reduced adrenal ferredoxin + 2 H+ <=> 4-Methylpentanal + Pregnenolone + 2 H2O + 2 Oxidized adrenal ferredoxin (R03933, EC 1.14.15.6). Catalysed by cholesterol monooxygenase (side-chain-cleaving): 117262855.
6) Pregnenolone <=> Progesterone. Pregnenolone + NAD+ <=> Progesterone + NADH + H+ (R02216, EC 1.1.1.145, 5.3.3.1). Catalysed by 3beta-hydroxy-Delta5-steroid dehydrogenase / steroid Delta-isomerase: hsd3b1 (117251590).

C19/C18-Steroid hormone biosynthesis, pregnenolone => androstenedione => estrone (module M00110, complete in this genome)
1) Pregnenolone <=> 17alpha-Hydroxypregnenolone. Pregnenolone + [Reduced NADPH---hemoprotein reductase] + Oxygen <=> 17alpha-Hydroxypregnenolone + [Oxidized NADPH---hemoprotein reductase] + H2O (R03783, EC 1.14.14.19). Catalysed by steroid 17alpha-monooxygenase / 17alpha-hydroxyprogesterone deacetylase: cyp17a1 (117248465), cyp17a2 (117272651).
2) 17alpha-Hydroxypregnenolone <=> Dehydroepiandrosterone. 17alpha-Hydroxypregnenolone + [Reduced NADPH---hemoprotein reductase] + Oxygen <=> Dehydroepiandrosterone + Acetate + [Oxidized NADPH---hemoprotein reductase] + H2O (R08517, EC 1.14.14.32). Catalysed by steroid 17alpha-monooxygenase / 17alpha-hydroxyprogesterone deacetylase: cyp17a1, cyp17a2.
3) Dehydroepiandrosterone <=> Androstenedione. Dehydroepiandrosterone + NAD+ <=> Androstenedione + NADH + H+ (R01837, EC 1.1.1.145, 5.3.3.1). Catalysed by 3beta-hydroxy-Delta5-steroid dehydrogenase / steroid Delta-isomerase: hsd3b1.
4) Androstenedione <=> 19-Hydroxyandrost-4-ene-3,17-dione. Androstenedione + [Reduced NADPH---hemoprotein reductase] + Oxygen <=> 19-Hydroxyandrost-4-ene-3,17-dione + [Oxidized NADPH---hemoprotein reductase] + H2O (R01840, EC 1.14.14.14). Catalysed by aromatase: cyp19a1a (117258936), cyp19a1b (117261795).
5) 19-Hydroxyandrost-4-ene-3,17-dione <=> 19-Oxoandrost-4-ene-3,17-dione. 19-Hydroxyandrost-4-ene-3,17-dione + [Reduced NADPH---hemoprotein reductase] + Oxygen <=> 19-Oxoandrost-4-ene-3,17-dione + [Oxidized NADPH---hemoprotein reductase] + 2 H2O (R04759, EC 1.14.14.14). Catalysed by aromatase: cyp19a1a, cyp19a1b.
6) 19-Oxoandrost-4-ene-3,17-dione <=> Estrone. 19-Oxoandrost-4-ene-3,17-dione + Oxygen + [Reduced NADPH---hemoprotein reductase] <=> Estrone + Formate + [Oxidized NADPH---hemoprotein reductase] + H2O (R02351, EC 1.14.14.14). Catalysed by aromatase: cyp19a1a, cyp19a1b.

Pyrimidine degradation, uracil => beta-alanine, thymine => 3-aminoisobutanoate (module M00046, complete in this genome)
1) Uracil <=> 5,6-Dihydrouracil. 5,6-Dihydrouracil + NADP+ <=> Uracil + NADPH + H+ (R00978, EC 1.3.1.2). Catalysed by dihydropyrimidine dehydrogenase (NADP+): dpydb (117272060).
2) 5,6-Dihydrouracil <=> 3-Ureidopropionate. 5,6-Dihydrouracil + H2O <=> 3-Ureidopropionate (R02269, EC 3.5.2.2). Catalysed by dihydropyrimidinase: dpys (117266209).
3) 3-Ureidopropionate <=> beta-Alanine. 3-Ureidopropionate + H2O <=> beta-Alanine + CO2 + Ammonia (R00905, EC 3.5.1.6). Catalysed by beta-ureidopropionase: upb1 (117252679).
4) New starting compound: Thymine <=> (R)-5,6-Dihydrothymine. (R)-5,6-Dihydrothymine + NADP+ <=> Thymine + NADPH + H+ (R01415, EC 1.3.1.2). Catalysed by dihydropyrimidine dehydrogenase (NADP+): dpydb.
5) (R)-5,6-Dihydrothymine <=> (R)-3-Ureidoisobutyrate. (R)-5,6-Dihydrothymine + H2O <=> (R)-3-Ureidoisobutyrate (R03055, EC 3.5.2.2). Catalysed by dihydropyrimidinase: dpys.
6) (R)-3-Ureidoisobutyrate <=> (R)-3-Amino-2-methylpropanoate. (R)-3-Ureidoisobutyrate + H2O <=> (R)-3-Amino-2-methylpropanoate + CO2 + Ammonia (R04666, EC 3.5.1.6). Catalysed by beta-ureidopropionase: upb1.

Tyrosine degradation, tyrosine => homogentisate (module M00044, complete in this genome)
1) L-Tyrosine <=> 3-(4-Hydroxyphenyl)pyruvate. L-Tyrosine + 2-Oxoglutarate <=> 3-(4-Hydroxyphenyl)pyruvate + L-Glutamate (R00734, EC 2.6.1.1, 2.6.1.5). Catalysed by tyrosine aminotransferase: tat; aspartate aminotransferase, cytoplasmic: got1 (117248319), got1l1 (117251982), 117255221; aspartate aminotransferase, mitochondrial: got2b (117258533). Alternatively: L-Tyrosine + H2O + Oxygen <=> 3-(4-Hydroxyphenyl)pyruvate + Ammonia + Hydrogen peroxide (R00729, EC 1.4.3.2). Catalysed by L-amino-acid oxidase: 117246507, 117246508, 117252548, il4i1 (117260093), 144458293, 144459696.
2) 3-(4-Hydroxyphenyl)pyruvate <=> Homogentisate. 3-(4-Hydroxyphenyl)pyruvate + Oxygen <=> Homogentisate + CO2 (R02521, EC 1.13.11.27). Catalysed by 4-hydroxyphenylpyruvate dioxygenase: hpda (117246217), hpdb (117251936).
